AGORA 1.03 Brevibacillus brevis NBRC 100599: Tetrahydrobiopterin metabolism
Organism: Brevibacillus brevis NBRC 100599
4 reactions and 5 genes.

1. GTP Cyclohydrolase I (GTPCI), EC 3.5.4.16
   GTP + H2O → 7,8-dihydroneopterin 3-triphosphate(4-) + Formate + H+  (cytosol)
   Genes: 358681.3.peg.2442

2. Tetrahydrobiopterin-4A-Carbinolamine Dehydratase (THBPT4ACAMDASE)
   4a-hydroxytetrahydrobiopterin → 6,7-dihydrobiopterin + H2O  (cytosol)
   Genes: g.1051.peg.1173

3. 6, 7-Dihydropteridine Reductase (DHPR), EC 1.5.1.34
   6,7-dihydrobiopterin + H+ + NADH → NAD+ + 5,6,7,8-tetrahydrobiopterin  (cytosol)
   Genes: g.1051.peg.2676 or g.1051.peg.2878 or g.1051.peg.4272

4. NADPH:6, 7-Dihydropteridine Oxidoreductase Ec:1.5.1.34 (r0398)
   6,7-dihydrobiopterin + H+ + NADPH → NADP+ + 5,6,7,8-tetrahydrobiopterin  (cytosol)
   Genes: g.1051.peg.2676 or g.1051.peg.2878 or g.1051.peg.4272

Genes: g.1051.peg.2676, g.1051.peg.2878, g.1051.peg.4272, 358681.3.peg.2442, g.1051.peg.1173